Selenocompound metabolism in Catenulispora acidiphila (strain DSM 44928 / NRRL B-24433 / NBRC 102108 / JCM 14897)
Subsystem of Path2Models BMID000000141740, a genome-scale metabolic model of Catenulispora acidiphila (strain DSM 44928 / NRRL B-24433 / NBRC 102108 / JCM 14897). It holds 14 reactions and 31 genes.
The model assigns no subsystems; reactions are grouped by the KEGG pathway of their KEGG reaction, so a group may be only a fragment of its pathway. Arrows are two-way because the pipeline did not curate directions.

1. Hydrogen selenide:NADP+ oxidoreductase, EC 1.8.1.2, 1.8.1.9
   2 H(+) + 3 H2O + 3 NADP(+) + hydrogen selenide <-> 5 H(+) + selenous acid + 3 NADPH  (intracellular)
   Genes: Caci_6387 or Caci_6433 or Caci_9042

2. R09367
   H(+) + selenous acid + 4 glutathione <-> glutathione disulfide(2-) + 3 H2O + selenodiglutathione(2-)  (intracellular)

3. ATP:selenide, water phosphotransferase, EC 2.7.9.3
   H2O + ATP + hydrogen selenide <-> H(+) + selenophosphate + AMP + phosphate  (intracellular)
   Genes: Caci_0549 or Caci_5690 or MetaCyc_GI6Z_553_MONOMER or MetaCyc_GI6Z_5727_MONOMER

4. selenophosphate:L-seryl-tRNASec selenium transferase, EC 2.9.1.1
   H(+) + phosphate + L-selenocysteinyl-tRNA(Sec) <-> selenophosphate + L-seryl-tRNA(Sec)  (intracellular)
   Genes: Caci_5689 or MetaCyc_GI6Z_557_MONOMER or MetaCyc_GI6Z_5726_MONOMER

5. L-selenocysteine selenide-lyase (L-alanine-forming), EC 4.4.1.16
   H(+) + L-alanine zwitterion + an oxidized electron acceptor + hydrogen selenide <-> AH2 + L-selenocysteine zwitterion  (intracellular)
   Genes: Caci_2267 or MetaCyc_GI6Z_2293_MONOMER

6. O-phosphorylhomoserine:selenocysteine Se-(3-amino-3-carboxypropyl)transferase, EC 2.5.1.-, 2.5.1.48
   H(+) + O-phosphonato-L-homoserine(2-) + L-selenocysteine zwitterion <-> H(+) + L-selenocystathionine + phosphate  (intracellular)
   Genes: Caci_0658

7. O4-succinyl-L-homoserine:L-selenocysteine Se-(3-amino-3-carboxypropyl)transferase, EC 2.5.1.48
   H(+) + L-selenocystathionine + succinate(2-) <-> L-selenocysteine zwitterion + O-succinyl-L-homoserinate(1-)  (intracellular)
   Genes: Caci_0658

8. Selenocystathionine L-homocysteine-lyase (deaminating), EC 4.4.1.8
   2 H(+) + NH4(+) + pyruvate + selenohomocysteine <-> 2 H(+) + L-selenocystathionine + H2O  (intracellular)
   Genes: Caci_6332

9. ATP:selenate adenylyltransferase, EC 2.7.7.4
   2 H(+) + selenic acid + ATP <-> 2 H(+) + diphosphate(3-) + adenosine 5'-phosphoselenate  (intracellular)
   Genes: Caci_6267 or Caci_6268 or Caci_6307 or Caci_6308 or Caci_7378 or MetaCyc_GI6Z_6307_MONOMER or MetaCyc_GI6Z_7423_MONOMER or MetaCyc_GI6Z_935_MONOMER or MetaCyc_GI6Z_6306_MONOMER or MetaCyc_GI6Z_6346_MONOMER or MetaCyc_GI6Z_6347_MONOMER or MetaCyc_GI6Z_7424_MONOMER

10. Selenomethionine:tRNAMet ligase (AMP-forming), EC 6.1.1.10
   diphosphate(3-) + AMP + Sem-tRNA(Met) <-> L-selenomethionine + ATP + tRNA(Met)  (intracellular)
   Genes: Caci_0586 or Caci_6318

11. Selenomethionine methanethiol-lyase (deaminating), EC 4.4.1.1, 4.4.1.11
   NH4(+) + 2-oxobutanoate + methylselenol <-> L-selenomethionine + H2O  (intracellular)
   Genes: Caci_5539

12. 5-methyltetrahydropteroyltri-L-glutamate:L-selenohomocysteine Se-methyltransferase, EC 2.1.1.13, 2.1.1.14
   5 H(+) + L-selenomethionine + tetrahydropteroyltri-L-glutamate(4-) <-> 5 H(+) + selenohomocysteine + 5-methyltetrahydropteroyltri-L-glutamate(4-)  (intracellular)
   Genes: Caci_4334 or Caci_5363

13. Se-methyl-L-selenocysteine methaneselenol-lyase (deaminating; pyruvate-forming), EC 4.4.1.16
   H2O + Se-methyl-L-selenocysteine zwitterion <-> NH4(+) + pyruvate + methylselenol  (intracellular)
   Genes: Caci_2267

14. methaneselenol:NADP+ oxidoreductase, EC 1.8.1.9
   2 H2O + 2 NADP(+) + methylselenol <-> 2 H(+) + Methylselenic acid + 2 NADPH  (intracellular)
   Genes: Caci_6387 or Caci_6433 or Caci_9042

Genes: Caci_6387, Caci_6433, Caci_9042, Caci_0549, Caci_5690, MetaCyc_GI6Z_553_MONOMER, MetaCyc_GI6Z_5727_MONOMER, Caci_5539, Caci_0586, Caci_6318, Caci_0658, Caci_2267, MetaCyc_GI6Z_2293_MONOMER, Caci_6267, Caci_6268, Caci_6307, Caci_6308, Caci_7378, MetaCyc_GI6Z_6307_MONOMER, MetaCyc_GI6Z_7423_MONOMER, MetaCyc_GI6Z_935_MONOMER, MetaCyc_GI6Z_6306_MONOMER, MetaCyc_GI6Z_6346_MONOMER, MetaCyc_GI6Z_6347_MONOMER, MetaCyc_GI6Z_7424_MONOMER, Caci_5689, MetaCyc_GI6Z_557_MONOMER, MetaCyc_GI6Z_5726_MONOMER, Caci_6332, Caci_4334, Caci_5363